Cyanoamino acid metabolism - Pseudomonas sp. VLB120
KEGG pathway psv00460
Organism: Pseudomonas sp. VLB120 (Prokaryotes > Bacteria > other Gammaproteobacteria > Pseudomonas)
Derived from the reference map by orthology, which does not show that the pathway is active here.
Only part of this genome's gene assignments is listed here.
Class: Metabolism > Metabolism of other amino acids

## Reactions
* L-Asparagine => L-Aspartate. L-Asparagine + H2O <=> L-Aspartate + Ammonia (R00485, EC 3.5.1.1). Catalysed by L-asparaginase: PVLB_22715.
* 3-Cyano-L-alanine => gamma-Glutamyl-beta-cyanoalanine. 3-Cyano-L-alanine + L-Glutamate <=> gamma-Glutamyl-beta-cyanoalanine + H2O (R03970, EC 2.3.2.2). Catalysed by gamma-glutamyltranspeptidase / glutathione hydrolase: PVLB_03835.
* 3-Aminopropiononitrile => gamma-Glutamyl-beta-aminopropiononitrile. 3-Aminopropiononitrile + L-Glutamate <=> gamma-Glutamyl-beta-aminopropiononitrile + H2O (R03971, EC 2.3.2.2). Catalysed by gamma-glutamyltranspeptidase / glutathione hydrolase: PVLB_03835.
* Dhurrin => (S)-4-Hydroxymandelonitrile. Dhurrin + H2O <=> (S)-4-Hydroxymandelonitrile + beta-D-Glucose (R10035, EC 3.2.1.21). Catalysed by beta-glucosidase: PVLB_05035, PVLB_10630.
* Glycine <=> L-Serine. 5,10-Methylenetetrahydrofolate + Glycine + H2O <=> Tetrahydrofolate + L-Serine (R00945, EC 2.1.2.1). Catalysed by glycine hydroxymethyltransferase: glyA (PVLB_21715), PVLB_23665.
* Prunasin => Mandelonitrile. Prunasin + H2O <=> Mandelonitrile + D-Glucose (R02558, EC 3.2.1.21). Catalysed by beta-glucosidase: PVLB_05035, PVLB_10630.
* Amygdalin => Prunasin. Prunasin + D-Glucose <=> Amygdalin + H2O (R02985, EC 3.2.1.21). Catalysed by beta-glucosidase: PVLB_05035, PVLB_10630.
* Lotaustralin => (2R)-2-Hydroxy-2-methylbutanenitrile. Lotaustralin + H2O <=> (2R)-2-Hydroxy-2-methylbutanenitrile + beta-D-Glucose (R10039, EC 3.2.1.21). Catalysed by beta-glucosidase: PVLB_05035, PVLB_10630.
* Linamarin => Acetone cyanohydrin. Linamarin + H2O <=> Acetone cyanohydrin + beta-D-Glucose (R10040, EC 3.2.1.21). Catalysed by beta-glucosidase: PVLB_05035, PVLB_10630.
